# Biosynthesis of secondary metabolites - Cytobacillus dafuensis (part 2 of 2)
KEGG pathway bda01110
Organism: Cytobacillus dafuensis (Prokaryotes > Bacteria > Bacilli > Cytobacillus)
Genes are placed on KEGG's reference pathway by orthology. The organism may not use every step.
Only part of this genome's gene assignments is listed here.

## Further reactions
2-Methoxy-6-all-trans-polyprenyl-1,4-benzoquinol <=> 5-Methoxy-2-methyl-3-(all-trans-polyprenyl)benzene-1,4-diol. S-Adenosyl-L-methionine + 2-Methoxy-6-all-trans-polyprenyl-1,4-benzoquinol <=> S-Adenosyl-L-homocysteine + 5-Methoxy-2-methyl-3-(all-trans-polyprenyl)benzene-1,4-diol (R09737, EC 2.1.1.201). Catalysed by demethylmenaquinone methyltransferase / 2-methoxy-6-polyprenyl-1,4-benzoquinol methylase: FSZ17_14965.
Indoleglycerol phosphate <=> Indole. Indoleglycerol phosphate <=> Indole + D-Glyceraldehyde 3-phosphate (R02340, EC 4.2.1.20). Catalysed by tryptophan synthase beta chain: trpB.
D-Glucose 1-phosphate <=> dTDP-glucose. dTTP + D-Glucose 1-phosphate <=> Diphosphate + dTDP-glucose (R02328, EC 2.7.7.24). Catalysed by glucose-1-phosphate thymidylyltransferase: rfbA (FSZ17_02355).
Fe-coproporphyrin III <=> Heme. Fe-coproporphyrin III + 2 S-Adenosyl-L-methionine <=> Heme + 2 CO2 + 2 5'-Deoxyadenosine + 2 L-Methionine (R12002, EC 1.3.98.6). Catalysed by AdoMet-dependent heme synthase: FSZ17_19890.
Fe-coproporphyrin III <=> Heme. Fe-coproporphyrin III + 2 Hydrogen peroxide <=> Heme + 2 CO2 + 4 H2O (R11522, EC 1.3.98.5). Catalysed by hydrogen peroxide-dependent heme synthase: FSZ17_22240.
L-Arogenate <=> L-Phenylalanine. L-Arogenate <=> L-Phenylalanine + H2O + CO2 (R00691, EC 4.2.1.51). Catalysed by prephenate dehydratase: pheA.
trans,trans-Farnesyl diphosphate <=> di-trans,poly-cis-Undecaprenyl diphosphate. trans,trans-Farnesyl diphosphate + 8 Isopentenyl diphosphate <=> di-trans,poly-cis-Undecaprenyl diphosphate + 8 Diphosphate (R06447, EC 2.5.1.31). Catalysed by undecaprenyl diphosphate synthase: FSZ17_10050.
trans,trans-Farnesyl diphosphate <=> all-trans-Heptaprenyl diphosphate. trans,trans-Farnesyl diphosphate + 4 Isopentenyl diphosphate <=> all-trans-Heptaprenyl diphosphate + 4 Diphosphate (R09247, EC 2.5.1.30). Catalysed by heptaprenyl diphosphate synthase component 2: hepT (FSZ17_14960).
Acyl-carrier protein + Malonyl-CoA <=> Malonyl-[acyl-carrier protein]. Malonyl-CoA + Acyl-carrier protein <=> CoA + Malonyl-[acyl-carrier protein] (R01626, EC 2.3.1.39). Catalysed by [acyl-carrier-protein] S-malonyltransferase: fabD (FSZ17_09675).
Acetyl-CoA <=> Malonyl-CoA. ATP + Acetyl-CoA + HCO3- <=> ADP + Orthophosphate + Malonyl-CoA (R00742, EC 6.4.1.2). Catalysed by acetyl-CoA carboxylase carboxyl transferase subunit alpha: accA (FSZ17_17470); acetyl-CoA carboxylase carboxyl transferase subunit beta: FSZ17_17475; acetyl-CoA carboxylase biotin carboxyl carrier protein: accB (FSZ17_15725).
Acetate <=> Acetyl-CoA. ATP + Acetate + CoA <=> AMP + Diphosphate + Acetyl-CoA (R00235, EC 6.2.1.1). Catalysed by acetyl-CoA synthetase: FSZ17_17660, acsA (FSZ17_17740).
Propanoyl-CoA + Acetyl-CoA <=> 2-Methylacetoacetyl-CoA. Propanoyl-CoA + Acetyl-CoA <=> CoA + 2-Methylacetoacetyl-CoA (R00927, EC 2.3.1.16). Catalysed by acetyl-CoA acyltransferase: FSZ17_19375.
Malonyl-CoA <=> Dodecanoyl-[acyl-carrier protein]. Malonyl-CoA + Acetyl-CoA <=> Dodecanoyl-[acyl-carrier protein] (R11671). Catalysed by 3-oxoacyl-[acyl-carrier protein] reductase: FSZ17_07060, fabG (FSZ17_07920), fabG (FSZ17_09680), FSZ17_10230, FSZ17_14085; enoyl-[acyl-carrier protein] reductase I: fabI (FSZ17_08335), fabI (FSZ17_15885); [acyl-carrier-protein] S-malonyltransferase: fabD.
L-Phenylalanine <=> Phenylpyruvate. L-Phenylalanine + H2O + NAD+ <=> Phenylpyruvate + Ammonia + NADH + H+ (R00688, EC 1.4.1.20). Catalysed by phenylalanine dehydrogenase: FSZ17_10715.
L-Aspartate <=> Oxaloacetate. L-Aspartate + 2-Oxoglutarate <=> Oxaloacetate + L-Glutamate (R00355, EC 2.6.1.1). Catalysed by aspartate aminotransferase: FSZ17_14795.
Oxaloacetate <=> Phosphoenolpyruvate. ATP + Oxaloacetate <=> ADP + Phosphoenolpyruvate + CO2 (R00341, EC 4.1.1.49). Catalysed by phosphoenolpyruvate carboxykinase (ATP): pckA (FSZ17_18195).
sn-Glycerol 1-phosphate <=> Heptaprenylglyceryl phosphate. sn-Glycerol 1-phosphate + all-trans-Heptaprenyl diphosphate <=> Heptaprenylglyceryl phosphate + Diphosphate (R12699, EC 2.5.1.-). Catalysed by heptaprenylglyceryl phosphate synthase: FSZ17_03800.
Heptaprenylglycerol <=> Diacetylheptaprenylglycerol. Heptaprenylglycerol + 2 Acetyl-CoA <=> Diacetylheptaprenylglycerol + 2 CoA (R12701, EC 2.3.1.-). Catalysed by heptaprenylglycerol acetyltransferase: FSZ17_20990.
Pyruvate <=> Acetyl-CoA. Pyruvate + CoA + NAD+ <=> Acetyl-CoA + CO2 + NADH + H+ (R00209, EC 1.2.1.104). Catalysed by pyruvate dehydrogenase E1 component subunit alpha: pdhA (FSZ17_09005); dihydrolipoyl dehydrogenase: lpdA.
Pyruvate <=> Acetyl-CoA. 2 Reduced ferredoxin + Acetyl-CoA + CO2 + 2 H+ <=> 2 Oxidized ferredoxin + Pyruvate + CoA (R01196, EC 1.2.7.1, 1.2.7.11). Catalysed by pyruvate ferredoxin oxidoreductase alpha subunit: FSZ17_08725; 2-oxoglutarate/2-oxoacid ferredoxin oxidoreductase subunit alpha: FSZ17_10280; 2-oxoglutarate/2-oxoacid ferredoxin oxidoreductase subunit beta: FSZ17_10285.
L-Tyrosine <=> 3-(4-Hydroxyphenyl)pyruvate. L-Tyrosine + 2-Oxoglutarate <=> 3-(4-Hydroxyphenyl)pyruvate + L-Glutamate (R00734, EC 2.6.1.1). Catalysed by aspartate aminotransferase: FSZ17_14795.
L-Tyrosine <=> 3-(4-Hydroxyphenyl)pyruvate. L-Tyrosine + H2O + NAD+ <=> 3-(4-Hydroxyphenyl)pyruvate + Ammonia + NADH + H+ (R09830, EC 1.4.1.20). Catalysed by phenylalanine dehydrogenase: FSZ17_10715.
Dimethylallyl diphosphate <=> tRNA containing 6-isopentenyladenosine. Dimethylallyl diphosphate + tRNA adenine <=> Diphosphate + tRNA containing 6-isopentenyladenosine (R01122, EC 2.5.1.75). Catalysed by tRNA dimethylallyltransferase: miaA (FSZ17_10355).
Menaquinone <=> Menaquinol. Menaquinone + H+ + NADH <=> Menaquinol + NAD+ (R02964, EC 1.6.5.2). Catalysed by NAD(P)H dehydrogenase (quinone): wrbA (FSZ17_14530).
Phylloquinol <=> Phylloquinone. Phylloquinone + NADH + H+ <=> Phylloquinol + NAD+ (R03816, EC 1.6.5.2). Catalysed by NAD(P)H dehydrogenase (quinone): wrbA.
L-Valine <=> 3-Methyl-2-oxobutanoic acid. L-Valine + H2O + NAD+ <=> 3-Methyl-2-oxobutanoic acid + Ammonia + NADH + H+ (R01434, EC 1.4.1.9). Catalysed by leucine dehydrogenase: FSZ17_15630.
L-Isoleucine <=> (S)-3-Methyl-2-oxopentanoic acid. L-Isoleucine + NAD+ + H2O <=> (S)-3-Methyl-2-oxopentanoic acid + Ammonia + NADH + H+ (R02196, EC 1.4.1.9). Catalysed by leucine dehydrogenase: FSZ17_15630.
2-Oxoglutarate <=> Succinyl-CoA. 2 Reduced ferredoxin + Succinyl-CoA + CO2 + 2 H+ <=> 2 Oxidized ferredoxin + 2-Oxoglutarate + CoA (R01197, EC 1.2.7.11, 1.2.7.3). Catalysed by 2-oxoglutarate/2-oxoacid ferredoxin oxidoreductase subunit alpha: FSZ17_10280; 2-oxoglutarate/2-oxoacid ferredoxin oxidoreductase subunit beta: FSZ17_10285.
2-Oxoglutarate <=> Succinyl-CoA. 2-Oxoglutarate + CoA + NAD+ <=> Succinyl-CoA + CO2 + NADH + H+ (R08549, EC 1.2.1.105). Catalysed by 2-oxoglutarate dehydrogenase E1 component: sucA (FSZ17_11810), FSZ17_22855; dihydrolipoyl dehydrogenase: lpdA; 2-oxoglutarate dehydrogenase E2 component (dihydrolipoamide succinyltransferase): odhB (FSZ17_11805), odhB (FSZ17_22850).
L-Glutamate <=> N-Acetyl-L-glutamate. Acetyl-CoA + L-Glutamate <=> CoA + N-Acetyl-L-glutamate (R00259, EC 2.3.1.1). Catalysed by glutamate N-acetyltransferase / amino-acid N-acetyltransferase: argJ (FSZ17_08105).
N-Acetyl-L-glutamate <=> N-Acetyl-L-glutamate 5-phosphate. ATP + N-Acetyl-L-glutamate <=> ADP + N-Acetyl-L-glutamate 5-phosphate (R02649, EC 2.7.2.8). Catalysed by acetylglutamate kinase: argB (FSZ17_08110).
Uroporphyrinogen I <=> Coproporphyrinogen I. Uroporphyrinogen I <=> Coproporphyrinogen I + 4 CO2 (R04972, EC 4.1.1.37). Catalysed by uroporphyrinogen decarboxylase: hemE.
Coproporphyrinogen III <=> Coproporphyrin III. Coproporphyrinogen III + 3 Oxygen <=> Coproporphyrin III + 3 Hydrogen peroxide (R04178, EC 1.3.3.15). Catalysed by protoporphyrinogen/coproporphyrinogen III oxidase: hemG, hemY.
L-Serine <=> Pyruvate. L-Serine <=> Pyruvate + Ammonia (R00220, EC 4.3.1.17). Catalysed by L-serine dehydratase: sdaAB (FSZ17_10620), sdaAA (FSZ17_10625).
L-Serine <=> O-Phospho-L-serine. O-Phospho-L-serine + H2O <=> L-Serine + Orthophosphate (R00582, EC 3.1.3.3). Catalysed by phosphoserine phosphatase: FSZ17_11295.
O-Phospho-L-serine <=> 3-Phosphonooxypyruvate. O-Phospho-L-serine + 2-Oxoglutarate <=> 3-Phosphonooxypyruvate + L-Glutamate (R04173, EC 2.6.1.52). Catalysed by phosphoserine aminotransferase: serC (FSZ17_07685).
L-Cystathionine <=> L-Homocysteine. L-Cystathionine + H2O <=> L-Homocysteine + Ammonia + Pyruvate (R01286, EC 4.4.1.13). Catalysed by cysteine-S-conjugate beta-lyase: metC (FSZ17_11820).
L-Homocysteine <=> L-Methionine. 5-Methyltetrahydrofolate + L-Homocysteine <=> Tetrahydrofolate + L-Methionine (R00946, EC 2.1.1.13). Catalysed by 5-methyltetrahydrofolate--homocysteine methyltransferase: metH (FSZ17_11830).
2-(2'-Methylthio)ethylmalic acid <=> 3-(2'-Methylthio)ethylmalic acid (R08620, EC 4.2.1.170). Catalysed by 3-isopropylmalate/(R)-2-methylmalate dehydratase large subunit: leuC.
2-Phospho-D-glycerate <=> 3-Phospho-D-glycerate (R01518, EC 5.4.2.12). Catalysed by 2,3-bisphosphoglycerate-independent phosphoglycerate mutase: FSZ17_20860.
Ammonia <=> Carbamoyl phosphate. ATP + Ammonia + HCO3- <=> ADP + Carbamoyl phosphate + H2O (R00150, EC 2.7.2.2). Catalysed by carbamate kinase: arcC (FSZ17_18740).
Ammonia <=> L-Glutamine. L-Glutamine + H2O <=> L-Glutamate + Ammonia (R00256, EC 3.5.1.2, 6.3.5.5). Catalysed by glutaminase: glsA (FSZ17_09125); carbamoyl-phosphate synthase large subunit: FSZ17_08125, carB; carbamoyl-phosphate synthase small subunit: carA; phosphoribosylformylglycinamidine synthase subunit PurQ / glutaminase: purQ (FSZ17_03745).
L-Proline <=> (S)-1-Pyrroline-5-carboxylate. L-Proline + NAD+ <=> (S)-1-Pyrroline-5-carboxylate + NADH + H+ (R01248, EC 1.5.1.2). Catalysed by pyrroline-5-carboxylate reductase: proC (FSZ17_07300), proC (FSZ17_15490), proC (FSZ17_22975).
L-Proline <=> (S)-1-Pyrroline-5-carboxylate. L-Proline + NADP+ <=> (S)-1-Pyrroline-5-carboxylate + NADPH + H+ (R01251, EC 1.5.1.2). Catalysed by pyrroline-5-carboxylate reductase: proC.
ATP + Glycerol <=> ADP + sn-Glycerol 3-phosphate (R00847, EC 2.7.1.30). Catalysed by glycerol kinase: glpK (FSZ17_13975).
CDP-diacylglycerol <=> Phosphatidylserine. CDP-diacylglycerol + L-Serine <=> CMP + Phosphatidylserine (R01800, EC 2.7.8.8). Catalysed by CDP-diacylglycerol---serine O-phosphatidyltransferase: pssA (FSZ17_13555), pssA (FSZ17_16480), pssA (FSZ17_20615).
Phosphatidate <=> 1-Acyl-sn-glycerol 3-phosphate. Phosphatidate + CoA <=> 1-Acyl-sn-glycerol 3-phosphate + Acyl-CoA (R02241, EC 2.3.1.51). Catalysed by 1-acyl-sn-glycerol-3-phosphate acyltransferase: FSZ17_04755, FSZ17_15035.
L-Ornithine <=> L-Glutamate 5-semialdehyde. L-Ornithine + 2-Oxoglutarate <=> L-Glutamate 5-semialdehyde + L-Glutamate (R00667, EC 2.6.1.13). Catalysed by ornithine--oxo-acid transaminase: FSZ17_18795.
N-Acetyl-L-glutamate 5-semialdehyde <=> N-Acetyl-L-glutamate 5-phosphate. N-Acetyl-L-glutamate 5-semialdehyde + Orthophosphate + NADP+ <=> N-Acetyl-L-glutamate 5-phosphate + NADPH + H+ (R03443, EC 1.2.1.38). Catalysed by N-acetyl-gamma-glutamyl-phosphate reductase: FSZ17_08100.
S-Adenosylmethioninamine + Putrescine <=> Spermidine. S-Adenosylmethioninamine + Putrescine <=> 5'-Methylthioadenosine + Spermidine (R01920, EC 2.5.1.16). Catalysed by spermidine synthase: speE (FSZ17_22185).
sn-Glycerol 3-phosphate <=> Glycerone phosphate. sn-Glycerol 3-phosphate + NAD+ <=> Glycerone phosphate + NADH + H+ (R00842, EC 1.1.1.94). Catalysed by glycerol-3-phosphate dehydrogenase (NAD(P)+): FSZ17_15005.
sn-Glycerol 3-phosphate <=> Glycerone phosphate. sn-Glycerol 3-phosphate + NADP+ <=> Glycerone phosphate + NADPH + H+ (R00844, EC 1.1.1.94). Catalysed by glycerol-3-phosphate dehydrogenase (NAD(P)+): FSZ17_15005.
sn-Glycerol 3-phosphate <=> 1-Acyl-sn-glycerol 3-phosphate. Acyl phosphate + sn-Glycerol 3-phosphate <=> 1-Acyl-sn-glycerol 3-phosphate + Orthophosphate (R12241, EC 2.3.1.275). Catalysed by acyl phosphate:glycerol-3-phosphate acyltransferase: plsY (FSZ17_03925), plsY (FSZ17_10890).
2-Polyprenyl-6-methoxy-1,4-benzoquinone <=> 2-Polyprenyl-3-methyl-6-methoxy-1,4-benzoquinone. 2-Polyprenyl-6-methoxy-1,4-benzoquinone + S-Adenosyl-L-methionine <=> 2-Polyprenyl-3-methyl-6-methoxy-1,4-benzoquinone + S-Adenosyl-L-homocysteine (R08774). Catalysed by demethylmenaquinone methyltransferase / 2-methoxy-6-polyprenyl-1,4-benzoquinol methylase: FSZ17_14965.
D-Fructose 6-phosphate <=> D-Fructose 1,6-bisphosphate. ATP + D-Fructose 6-phosphate <=> ADP + D-Fructose 1,6-bisphosphate (R00756, EC 2.7.1.11). Catalysed by 6-phosphofructokinase 1: pfkA (FSZ17_17465).
D-Glyceraldehyde 3-phosphate <=> Glycerone phosphate (R01015, EC 5.3.1.1). Catalysed by triosephosphate isomerase (TIM): FSZ17_20865.
D-Glyceraldehyde 3-phosphate <=> 3-Phospho-D-glyceroyl phosphate. D-Glyceraldehyde 3-phosphate + Orthophosphate + NAD+ <=> 3-Phospho-D-glyceroyl phosphate + NADH + H+ (R01061, EC 1.2.1.12, 1.2.1.59). Catalysed by glyceraldehyde 3-phosphate dehydrogenase (phosphorylating): gap (FSZ17_20875); glyceraldehyde-3-phosphate dehydrogenase (NAD(P)+) (phosphorylating): FSZ17_17380.
D-Glyceraldehyde 3-phosphate <=> 3-Phospho-D-glyceroyl phosphate. D-Glyceraldehyde 3-phosphate + Orthophosphate + NADP+ <=> 3-Phospho-D-glyceroyl phosphate + NADPH + H+ (R01063, EC 1.2.1.59). Catalysed by glyceraldehyde-3-phosphate dehydrogenase (NAD(P)+) (phosphorylating): FSZ17_17380.
D-Glyceraldehyde 3-phosphate + D-Fructose 6-phosphate <=> D-Erythrose 4-phosphate + D-Xylulose 5-phosphate. D-Fructose 6-phosphate + D-Glyceraldehyde 3-phosphate <=> D-Erythrose 4-phosphate + D-Xylulose 5-phosphate (R01067, EC 2.2.1.1). Catalysed by transketolase: tkt (FSZ17_10425).
D-Glyceraldehyde 3-phosphate + Sedoheptulose 7-phosphate <=> D-Xylulose 5-phosphate + D-Ribose 5-phosphate. Sedoheptulose 7-phosphate + D-Glyceraldehyde 3-phosphate <=> D-Ribose 5-phosphate + D-Xylulose 5-phosphate (R01641, EC 2.2.1.1). Catalysed by transketolase: tkt.
D-Ribose 5-phosphate <=> D-Ribulose 5-phosphate (R01056, EC 5.3.1.6). Catalysed by ribose 5-phosphate isomerase B: rpiB (FSZ17_22000).
D-Glyceraldehyde 3-phosphate + Sedoheptulose 7-phosphate <=> D-Erythrose 4-phosphate + D-Fructose 6-phosphate. Sedoheptulose 7-phosphate + D-Glyceraldehyde 3-phosphate <=> D-Erythrose 4-phosphate + D-Fructose 6-phosphate (R08575, EC 2.2.1.2). Catalysed by transaldolase: fsa (FSZ17_22090).
D-Fructose 6-phosphate <=> D-Fructose 1,6-bisphosphate. D-Fructose 1,6-bisphosphate + H2O <=> D-Fructose 6-phosphate + Orthophosphate (R00762, EC 3.1.3.11). Catalysed by fructose-1,6-bisphosphatase II: glpX (FSZ17_22080).
2-Oxoadipate <=> Glutaryl-CoA. 2-Oxoadipate + CoA + NAD+ <=> Glutaryl-CoA + CO2 + NADH + H+ (R01933, EC 1.2.1.-). Catalysed by dihydrolipoyl dehydrogenase: lpdA; 2-oxoglutarate dehydrogenase E2 component (dihydrolipoamide succinyltransferase): odhB.
Indole <=> L-Tryptophan. L-Serine + Indole <=> L-Tryptophan + H2O (R00674, EC 4.2.1.20). Catalysed by tryptophan synthase beta chain: trpB.
S-Adenosyl-L-methionine <=> S-Adenosylmethioninamine. S-Adenosyl-L-methionine + H+ <=> S-Adenosylmethioninamine + CO2 (R00178, EC 4.1.1.50). Catalysed by S-adenosylmethionine decarboxylase: FSZ17_04545.
L-Arginine <=> Urea + L-Ornithine. L-Arginine + H2O <=> L-Ornithine + Urea (R00551, EC 3.5.3.1). Catalysed by arginase: rocF (FSZ17_01000).
Urea <=> Urea-1-carboxylate. ATP + Urea + HCO3- <=> ADP + Orthophosphate + Urea-1-carboxylate (R00774, EC 6.3.4.6). Catalysed by urea/guanidine carboxylase: FSZ17_20100, FSZ17_20165.
L-Arginine <=> Agmatine. L-Arginine <=> Agmatine + CO2 (R00566, EC 4.1.1.19). Catalysed by arginine decarboxylase: FSZ17_09050.
Agmatine <=> Putrescine. Agmatine + H2O <=> Putrescine + Urea (R01157, EC 3.5.3.11). Catalysed by agmatinase: speB (FSZ17_22180).
(S)-Malate <=> Fumarate. (S)-Malate <=> Fumarate + H2O (R01082, EC 4.2.1.2). Catalysed by fumarate hydratase, class II: fumC (FSZ17_07515).
6-Phospho-D-gluconate <=> D-Ribulose 5-phosphate. 6-Phospho-D-gluconate + NADP+ <=> D-Ribulose 5-phosphate + CO2 + NADPH + H+ (R01528, EC 1.1.1.44). Catalysed by 6-phosphogluconate dehydrogenase: gndA (FSZ17_15530).
6-Phospho-D-gluconate <=> D-Ribulose 5-phosphate. 6-Phospho-D-gluconate + NAD+ <=> D-Ribulose 5-phosphate + CO2 + NADH + H+ (R10221, EC 1.1.1.343). Catalysed by 6-phosphogluconate dehydrogenase: gndA.
1D-myo-Inositol 3-phosphate <=> myo-Inositol. 1D-myo-Inositol 3-phosphate + H2O <=> myo-Inositol + Orthophosphate (R01187, EC 3.1.3.25). Catalysed by myo-inositol-1(or 4)-monophosphatase: FSZ17_09075.
Starch <=> D-Glucose 1-phosphate. Starch + Orthophosphate <=> Amylose + D-Glucose 1-phosphate (R02111, EC 2.4.1.1). Catalysed by pullulanase: pulA (FSZ17_17925).
L-Homoserine <=> O-Succinyl-L-homoserine. Succinyl-CoA + L-Homoserine <=> CoA + O-Succinyl-L-homoserine (R01777, EC 2.3.1.46). Catalysed by homoserine O-succinyltransferase/O-acetyltransferase: metA (FSZ17_14500).
O-Succinyl-L-homoserine <=> Succinate + L-Cystathionine. O-Succinyl-L-homoserine + L-Cysteine <=> L-Cystathionine + Succinate (R03260, EC 2.5.1.48). Catalysed by cystathionine gamma-synthase: FSZ17_11815.
Succinate <=> Succinyl-CoA. ATP + Succinate + CoA <=> ADP + Orthophosphate + Succinyl-CoA (R00405, EC 6.2.1.5). Catalysed by succinyl-CoA synthetase alpha subunit: sucD (FSZ17_09815), sucD (FSZ17_22840); succinyl-CoA synthetase beta subunit: sucC (FSZ17_09810), sucC (FSZ17_22845).
Succinate <=> Fumarate. Quinone + Succinate <=> Hydroquinone + Fumarate (R02164, EC 1.3.5.1). Catalysed by succinate dehydrogenase flavoprotein subunit: sdhA (FSZ17_17145); succinate dehydrogenase iron-sulfur subunit: sdhB (FSZ17_17140).
Fe-coproporphyrin III <=> Coproporphyrin III. Fe-coproporphyrin III + 2 H+ <=> Coproporphyrin III + Fe2+ (R11329, EC 4.99.1.9). Catalysed by protoporphyrin/coproporphyrin ferrochelatase: hemH.
Aminofructose 6-phosphate <=> Iminoerythrose 4-phosphate. Aminofructose 6-phosphate + D-Ribose 5-phosphate <=> Iminoerythrose 4-phosphate + Sedoheptulose 7-phosphate (R06590, EC 2.2.1.1). Catalysed by transketolase: tkt.
AMP <=> ADP. ATP + AMP <=> 2 ADP (R00127, EC 2.7.4.3). Catalysed by adenylate kinase: FSZ17_00800.
IMP <=> 1-(5'-Phosphoribosyl)-5-formamido-4-imidazolecarboxamide. IMP + H2O <=> 1-(5'-Phosphoribosyl)-5-formamido-4-imidazolecarboxamide (R01127, EC 3.5.4.10). Catalysed by phosphoribosylaminoimidazolecarboxamide formyltransferase / IMP cyclohydrolase: purH (FSZ17_03770).
IMP <=> Xanthosine 5'-phosphate. IMP + NAD+ + H2O <=> Xanthosine 5'-phosphate + NADH + H+ (R01130, EC 1.1.1.205). Catalysed by IMP dehydrogenase: guaB (FSZ17_00075).
Xanthosine 5'-phosphate <=> Xanthine. Xanthosine 5'-phosphate + Diphosphate <=> Xanthine + 5-Phospho-alpha-D-ribose 1-diphosphate (R02142, EC 2.4.2.8). Catalysed by hypoxanthine phosphoribosyltransferase: hpt (FSZ17_00385).
Xanthosine 5'-phosphate <=> Xanthosine. Xanthosine 5'-phosphate + H2O <=> Xanthosine + Orthophosphate (R02719, EC 3.1.3.5). Catalysed by 5'-nucleotidase: FSZ17_20575.
Xanthosine <=> Xanthine. Xanthosine + Orthophosphate <=> Xanthine + alpha-D-Ribose 1-phosphate (R02297, EC 2.4.2.1). Catalysed by purine-nucleoside phosphorylase: deoD (FSZ17_14150).
L-Asparagine <=> L-Aspartate. ATP + L-Aspartate + L-Glutamine + H2O <=> AMP + Diphosphate + L-Asparagine + L-Glutamate (R00578, EC 6.3.5.4). Catalysed by asparagine synthase (glutamine-hydrolysing): asnB (FSZ17_02615), asnB (FSZ17_08965).
N-Acetylornithine <=> L-Ornithine. N-Acetylornithine + H2O <=> Acetate + L-Ornithine (R00669, EC 3.5.1.16). Catalysed by acetylornithine deacetylase: FSZ17_14240.
Ethanol <=> Acetaldehyde. Ethanol + NAD+ <=> Acetaldehyde + NADH + H+ (R00754, EC 1.1.1.1). Catalysed by acetaldehyde dehydrogenase / alcohol dehydrogenase: adhE (FSZ17_03620).
L-Leucine <=> 4-Methyl-2-oxopentanoate. L-Leucine + H2O + NAD+ <=> 4-Methyl-2-oxopentanoate + Ammonia + NADH + H+ (R01088, EC 1.4.1.9). Catalysed by leucine dehydrogenase: FSZ17_15630.
N-Acetylornithine <=> N-Acetyl-L-glutamate 5-semialdehyde. N-Acetylornithine + 2-Oxoglutarate <=> N-Acetyl-L-glutamate 5-semialdehyde + L-Glutamate (R02283, EC 2.6.1.11). Catalysed by acetylornithine/N-succinyldiaminopimelate aminotransferase: FSZ17_08115.
(S)-3-Hydroxybutanoyl-CoA <=> Crotonoyl-CoA. (S)-3-Hydroxybutanoyl-CoA <=> Crotonoyl-CoA + H2O (R03026, EC 4.2.1.17). Catalysed by enoyl-CoA hydratase: FSZ17_10665.
Links (S)-2-Methylbutanoyl-CoA and CoA. (S)-2-Methylbutanoyl-CoA + Enzyme N6-(dihydrolipoyl)lysine <=> CoA + [Dihydrolipoyllysine-residue (2-methylpropanoyl)transferase] S-(2-methylbutanoyl)dihydrolipoyllysine (R03174, EC 2.3.1.168). Catalysed by 2-oxoisovalerate dehydrogenase E2 component (dihydrolipoyl transacylase): FSZ17_10730, FSZ17_15605.
5-Phosphoribosylamine <=> 5'-Phosphoribosylglycinamide. ATP + 5-Phosphoribosylamine + Glycine <=> ADP + Orthophosphate + 5'-Phosphoribosylglycinamide (R04144, EC 6.3.4.13). Catalysed by phosphoribosylamine---glycine ligase: purD (FSZ17_03775).
5'-Phosphoribosylglycinamide <=> 5'-Phosphoribosyl-N-formylglycinamide. 10-Formyltetrahydrofolate + 5'-Phosphoribosylglycinamide <=> Tetrahydrofolate + 5'-Phosphoribosyl-N-formylglycinamide (R04325, EC 2.1.2.2). Catalysed by phosphoribosylglycinamide formyltransferase 1: purN (FSZ17_03765).
5'-Phosphoribosyl-N-formylglycinamide <=> 2-(Formamido)-N1-(5'-phosphoribosyl)acetamidine. ATP + 5'-Phosphoribosyl-N-formylglycinamide + L-Glutamine + H2O <=> ADP + Orthophosphate + 2-(Formamido)-N1-(5'-phosphoribosyl)acetamidine + L-Glutamate (R04463, EC 6.3.5.3). Catalysed by phosphoribosylformylglycinamidine synthase subunit PurS: purS (FSZ17_03740); phosphoribosylformylglycinamidine synthase subunit PurQ / glutaminase: purQ; phosphoribosylformylglycinamidine synthase subunit PurL: purL (FSZ17_03750).
Aminoimidazole ribotide <=> 5-Carboxyamino-1-(5-phospho-D-ribosyl)imidazole. ATP + Aminoimidazole ribotide + HCO3- <=> ADP + Orthophosphate + 5-Carboxyamino-1-(5-phospho-D-ribosyl)imidazole (R07404, EC 6.3.4.18). Catalysed by 5-(carboxyamino)imidazole ribonucleotide synthase: purK (FSZ17_03725).
5-Carboxyamino-1-(5-phospho-D-ribosyl)imidazole <=> 1-(5-Phospho-D-ribosyl)-5-amino-4-imidazolecarboxylate (R07405, EC 5.4.99.18). Catalysed by 5-(carboxyamino)imidazole ribonucleotide mutase: purE (FSZ17_03720).
1-(5'-Phosphoribosyl)-5-amino-4-(N-succinocarboxamide)-imidazole <=> 1-(5'-Phosphoribosyl)-5-amino-4-imidazolecarboxamide. 1-(5'-Phosphoribosyl)-5-amino-4-(N-succinocarboxamide)-imidazole <=> Fumarate + 1-(5'-Phosphoribosyl)-5-amino-4-imidazolecarboxamide (R04559, EC 4.3.2.2). Catalysed by adenylosuccinate lyase: purB (FSZ17_03730).
1-(5'-Phosphoribosyl)-5-amino-4-imidazolecarboxamide <=> 1-(5'-Phosphoribosyl)-5-formamido-4-imidazolecarboxamide. 10-Formyltetrahydrofolate + 1-(5'-Phosphoribosyl)-5-amino-4-imidazolecarboxamide <=> Tetrahydrofolate + 1-(5'-Phosphoribosyl)-5-formamido-4-imidazolecarboxamide (R04560, EC 2.1.2.3). Catalysed by phosphoribosylaminoimidazolecarboxamide formyltransferase / IMP cyclohydrolase: purH.
(2S,3S)-3-Hydroxy-2-methylbutanoyl-CoA <=> 2-Methylbut-2-enoyl-CoA. (2S,3S)-3-Hydroxy-2-methylbutanoyl-CoA <=> 2-Methylbut-2-enoyl-CoA + H2O (R04204, EC 4.2.1.17). Catalysed by enoyl-CoA hydratase: FSZ17_10665.
2-Octaprenyl-6-methoxy-1,4-benzoquinone <=> 2-Octaprenyl-3-methyl-6-methoxy-1,4-benzoquinone. 2-Octaprenyl-6-methoxy-1,4-benzoquinone + S-Adenosyl-L-methionine <=> 2-Octaprenyl-3-methyl-6-methoxy-1,4-benzoquinone + S-Adenosyl-L-homocysteine (R04990). Catalysed by demethylmenaquinone methyltransferase / 2-methoxy-6-polyprenyl-1,4-benzoquinol methylase: FSZ17_14965.
UDP-glucose <=> D-Glucose 1-phosphate. UTP + D-Glucose 1-phosphate <=> Diphosphate + UDP-glucose (R00289, EC 2.7.7.9). Catalysed by UTP--glucose-1-phosphate uridylyltransferase: galU (FSZ17_21440).
(S)-3-Methyl-2-oxopentanoic acid + Enzyme N6-(lipoyl)lysine <=> [Dihydrolipoyllysine-residue (2-methylpropanoyl)transferase] S-(2-methylbutanoyl)dihydrolipoyllysine + CO2 (R04225, EC 1.2.4.4). Catalysed by 2-oxoisovalerate dehydrogenase E1 component subunit alpha: FSZ17_15615.
Enzyme N6-(dihydrolipoyl)lysine + NAD+ <=> Enzyme N6-(lipoyl)lysine + NADH + H+ (R07618, EC 1.8.1.4). Catalysed by dihydrolipoyl dehydrogenase: lpdA.

## Other genes on the map
FSZ17_04725: nitric oxide synthase [K00491; EC 1.14.14.47]
FSZ17_03635: pyruvate, phosphate dikinase [K01006; EC 2.7.9.1]
plsX (FSZ17_09670): phosphate acyltransferase PlsX [K03621; EC 2.3.1.274]

## Modules complete in this genome
Lysine biosynthesis, DAP aminotransferase pathway, aspartate => lysine (M00527)
Valine/isoleucine biosynthesis, pyruvate => valine / 2-oxobutanoate => isoleucine (M00019)
Cysteine biosynthesis, serine => cysteine (M00021)
Shikimate pathway, phosphoenolpyruvate + erythrose-4P => chorismate (M00022)
Tryptophan biosynthesis, chorismate => tryptophan (M00023)
Riboflavin biosynthesis, plants and bacteria, GTP => riboflavin/FMN/FAD (M00125)
Histidine biosynthesis, PRPP => histidine (M00026)
Glyoxylate cycle (M00012)
Menaquinone biosynthesis, chorismate (+ polyprenyl-PP) => menaquinol (M00116)
Pantothenate biosynthesis, valine/L-aspartate => pantothenate (M00119)
Heme biosynthesis, plants and bacteria, glutamate => heme (M00121)
C5 isoprenoid biosynthesis, non-mevalonate pathway (M00096)
Leucine biosynthesis, 2-oxoisovalerate => 2-oxoisocaproate (M00432)
